One subsystem of GCA_006742065.1 (dienerlab/2026_strain_course), a genome-scale metabolic model of an organism or community that the file does not name: 10 reactions and 9 genes.

1. lactoyl-CoA:propanoate CoA-transferase, EC 2.8.3.1
   Propionate + Lactoyl-CoA ⇌ H+ + L-Lactate + Propionyl-CoA  (cytosol)
   Genes: AP019716_1_1292 or AP019716_1_2257

2. Acetyl-CoA:propanoate CoA-transferase, EC 2.8.3.1
   Acetyl-CoA + Propionate ⇌ Acetate + Propionyl-CoA  (cytosol)
   Genes: AP019716_1_1292 or AP019716_1_2257

3. Butanoyl-CoA:acetate CoA-transferase, EC 2.8.3.1, 2.8.3.8
   Acetate + Butyryl-CoA ⇌ Acetyl-CoA + Butyrate  (cytosol)
   Genes: AP019716_1_1292 or AP019716_1_2257

4. Acetoacetyl-CoA:acetate CoA-transferase, EC 2.8.3.1, 2.8.3.8
   Acetate + Acetoacetyl-CoA ⇌ Acetyl-CoA + Acetoacetate  (cytosol)
   Genes: AP019716_1_1265 or AP019716_1_303

5. rxn03798, EC 2.8.3.1
   Acetate + Lactoyl-CoA ⇌ H+ + Acetyl-CoA + L-Lactate  (cytosol)
   Genes: AP019716_1_1292 or AP019716_1_2257

6. 3-hydroxy-5-oxohexanoyl-CoA:acetate CoA-transferase, EC 2.8.3.1, 2.8.3.8
   H+ + Acetyl-CoA + 3-Hydroxy-5-oxohexanoate ⇌ Acetate + 3-Hydroxy-5-oxohexanoyl-CoA  (cytosol)
   Genes: AP019716_1_1292 or AP019716_1_2257

7. Acyl-CoA:acetate CoA-transferase, EC 2.8.3.1, 2.8.3.8
   Acetate + Acyl-CoA → H+ + Acetyl-CoA + Alkanate  (cytosol)
   Genes: AP019716_1_1292 or AP019716_1_2257

8. Acetyl-CoA:hexanoate-CoA transferase, EC 2.8.3.1, 2.8.3.8
   Acetyl-CoA + Hexanoate ⇌ Acetate + Hexanoyl-CoA  (cytosol)
   Genes: AP019716_1_1292 or AP019716_1_2257

9. 4-Hydroxybutanoate:NAD+ oxidoreductase, EC 1.1.1.61
   NAD + 4-Hydroxybutanoate ⇌ H+ + NADH + 4-Oxobutanoate  (cytosol)
   Genes: AP019716_1_2354

10. Butyryl-CoA dehydrogenase (Etf complex), EC 1.3.1.109
   2 NADH + Crotonyl-CoA + 2 Oxidizedferredoxin → 2 NAD + Butyryl-CoA + 2 Reducedferredoxin  (cytosol)
   Genes: AP019716_1_2100 or AP019716_1_293 or AP019716_1_319 or AP019716_1_320

Genes: AP019716_1_1292, AP019716_1_2257, AP019716_1_1265, AP019716_1_303, AP019716_1_2354, AP019716_1_2100, AP019716_1_293, AP019716_1_319, AP019716_1_320

Subsystem: succinate fermentation to butanoate